Lactobacillus sp. HMSC064F12 (Tjmoutinho/Lactobacillus): genome-scale metabolic model of Lactobacillus sp. HMSC064F12
File 1715146.3.xml in the GitHub repository Tjmoutinho/Lactobacillus.

The model has 1126 reactions, 1177 metabolites and 627 genes. Metabolites by compartment: cytosol 1072, extracellular 105.
The model file names no subsystems; reactions are grouped by the subsystem or pathway that their identifiers have in BiGG, VMH, KEGG or MetaCyc, so a group may be only a fragment of its pathway.

Subsystems (reactions, genes):
- Reactions with no subsystem: 300, 221
- Transport: 112, 118
- Exchange and demand reactions: 106, 0
- Purine metabolism: 52, 39
- Pyrimidine metabolism: 45, 38
- Glycolysis / Gluconeogenesis: 23, 34
- Glycine, serine and threonine metabolism: 21, 23
- Pentose phosphate pathway: 18, 26
- Pentose and glucuronate interconversions: 17, 18
- Galactose metabolism: 17, 36
- Histidine metabolism: 15, 16
- Amino sugar and nucleotide sugar metabolism: 15, 18
- Porphyrin and chlorophyll metabolism: 14, 3
- Starch and sucrose metabolism: 12, 13
- Arginine and proline metabolism: 12, 8
- Alanine, aspartate and glutamate metabolism: 12, 13
- Fatty acid biosynthesis: 12, 5
- One carbon pool by folate: 11, 7
- Cysteine and methionine metabolism: 10, 14
- Pantothenate and CoA biosynthesis: 10, 6
- Glycerophospholipid metabolism: 10, 9
- Fructose and mannose metabolism: 10, 18
- Nicotinate and nicotinamide metabolism: 10, 9
- Terpenoid backbone biosynthesis: 9, 10
- Pyruvate metabolism: 9, 18
- Lysine biosynthesis: 8, 6
- Propanoate metabolism: 8, 11
- Glyoxylate and dicarboxylate metabolism: 8, 11
- Peptidoglycan biosynthesis: 7, 5
- Thiamine metabolism: 7, 8
- Naphthalene degradation: 7, 3
- Ubiquinone and other terpenoid-quinone biosynthesis: 7, 6
- Streptomycin biosynthesis: 6, 6
- Primary bile acid biosynthesis: 6, 2
- Vitamin B6 metabolism: 6, 4
- Phenylalanine, tyrosine and tryptophan biosynthesis: 6, 7
- Fatty acid elongation: 6, 1
- Inositol phosphate metabolism: 6, 6
- Anthocyanin biosynthesis: 6, 1
- Glutathione metabolism: 5, 6
- Sphingolipid metabolism: 4, 4
- Methane metabolism: 4, 8
- Atrazine degradation: 4, 2
- Retinol metabolism: 4, 3
- Valine, leucine and isoleucine degradation: 4, 2
- Folate biosynthesis: 4, 2
- Tryptophan metabolism: 4, 3
- Phenylalanine metabolism: 3, 6
- Citrate cycle (TCA cycle): 3, 2
- Glycerolipid metabolism: 3, 5
- Ascorbate and aldarate metabolism: 3, 3
- Taurine and hypotaurine metabolism: 3, 4
- Geraniol degradation: 3, 1
- Riboflavin metabolism: 3, 2
- Carbon fixation in photosynthetic organisms: 3, 5
- Chloroalkane and chloroalkene degradation: 3, 3
- Drug metabolism - cytochrome P450: 3, 2
- Butanoate metabolism: 3, 3
- D-Glutamine and D-glutamate metabolism: 3, 3
- Limonene and pinene degradation: 2, 1
- glycerol-3-phosphate to cytochrome bo oxidase electron transfer: 2, 1
- beta-Alanine metabolism: 2, 3
- Fatty Acid Degradation: 2, 3
- Steroid biosynthesis: 2, 1
- Arachidonic acid metabolism: 2, 1
- Ether lipid metabolism: 2, 1
- Polycyclic aromatic hydrocarbon degradation: 2, 1
- Lysine degradation: 2, 1
- D-Alanine metabolism: 2, 2
- Carotenoid biosynthesis: 2, 2
- Glycosphingolipid biosynthesis - ganglio series: 2, 2
- Benzoate degradation: 2, 2
- long-chain fatty acid activation: 2, 1
- Drug metabolism - other enzymes: 2, 2
- C5-Branched dibasic acid metabolism: 2, 2
- Tyrosine metabolism: 2, 4
- superpathway of chorismate metabolism: 2, 0
- glycine betaine biosynthesis IV (from glycine): 2, 0
- S-adenosyl-L-methionine cycle I: 1, 1
- superpathway of purines degradation in plants: 1, 1
- superpathway of (Kdo)2-lipid A biosynthesis: 1, 1
- (aminomethyl)phosphonate degradation: 1, 1
- Phosphonate and phosphinate metabolism: 1, 1
- 2-deoxy-D-glucose 6-phosphate degradation: 1, 1
- pyruvate fermentation to opines: 1, 1
- fructan biosynthesis: 1, 2
- glycerol degradation I: 1, 2
- citrate lyase activation: 1, 1
- Clavulanic acid biosynthesis: 1, 1
- Aminobenzoate degradation: 1, 1
- Synthesis and degradation of ketone bodies: 1, 1
- Lipoic acid metabolism: 1, 1
- succinoglycan biosynthesis: 1, 2
- Selenocompound metabolism: 1, 2
- Flavone and flavonol biosynthesis: 1, 1
- rubber biosynthesis: 1, 1
- Nitrogen metabolism: 1, 1
- sophoraflavanone G biosynthesis: 1, 1
- glycerol degradation V: 1, 3
- heterolactic fermentation: 1, 2
- ATP biosynthesis: 1, 5
- Lipopolysaccharide biosynthesis: 1, 1
- superpathway of methylglyoxal degradation: 1, 2
- aerobic respiration I (cytochrome c): 1, 1
- dibenzothiophene desulfurization: 1, 2
- lactose degradation II: 1, 1
- Cyanoamino acid metabolism: 1, 1
- ophiobolin F biosynthesis: 1, 3
- Metabolism of xenobiotics by cytochrome P450: 1, 2
- vicianin bioactivation: 1, 1
- L-lysine biosynthesis V: 1, 1
- superpathway of cytosolic glycolysis (plants), pyruvate dehydrogenase and TCA cycle: 1, 1
- Styrene degradation: 1, 1
- sedoheptulose bisphosphate bypass: 1, 2
- pentose phosphate pathway (oxidative branch) I: 1, 1
- 2'-deoxymugineic acid phytosiderophore biosynthesis: 1, 1
- superpathway of pentose and pentitol degradation: 1, 1
- L-isoleucine degradation I: 1, 0
- poly(ribitol phosphate) wall teichoic acid biosynthesis I (B. subtilis): 1, 0
- enterobacterial common antigen biosynthesis: 1, 0
- L-leucine degradation I: 1, 0

Biomass reaction GramPositiveBiomass auto biomass: 41.2914 ATP + 0.00793966 NAD + 0.00793966 NADP + 0.00793966 CoA + 0.00793966 FAD + 0.00793966 Pyridoxal phosphate + 0.00793966 S-Adenosyl-L-methionine + 0.261005 L-Glutamate + 0.00793966 Heme + 0.00793966 Mn2+ + 0.409331 Glycine + 0.00793966 Zn2+ + 0.267561 L-Alanine + 0.0424026 GTP + 0.323695 L-Lysine + 0.148326 L-Aspartate + 0.00793966 GSH + 0.00793966 Sulfate + 0.193398 L-Arginine + 0.0261242 CTP + 0.261005 L-Glutamine + 0.216753 L-Serine + 0.00793966 TPP + 0.00793966 Cu2+ + 0.113498 L-Methionine + 0.0282247 UTP + 0.00793966 Ca2+ + 0.0544956 L-Tryptophan + 0.176189 L-Phenylalanine + 41.257 H+ + 0.11104 L-Tyrosine + 0.056954 L-Cysteine + 0.00793966 Tetrahydrofolate + 0.00793966 Cl- + 0.34746 L-Leucine + 0.0143885 dATP + 0.00793966 Putrescine + 0.0819482 L-Histidine + 0.161028 L-Proline + 0.148326 L-Asparagine + 0.00793966 Co2+ + 0.307716 L-Valine + 0.186842 L-Threonine + 0.00793966 Calomide + 0.00793966 10-Formyltetrahydrofolate + 0.00793966 K+ + 0.00793966 Riboflavin + 0.0124858 dGTP + 0.00793966 Mg + 0.00793966 Spermidine + 0.270429 L-Isoleucine + 0.00793966 5-Methyltetrahydrofolate + 0.0124858 dCTP + 0.0143885 TTP + 0.00793966 Siroheme + 0.00180606 Bactoprenyl diphosphate + 0.00793966 Fe2+ + 0.00793966 fe3 + 0.00180606 tcam + 0.00793966 ACP + 0.00793966 2-Demethylmenaquinone 8 + 0.00793966 Menaquinone 8 + 0.00858713 phosphatidylethanolamine dioctadecanoyl + 0.00858713 Phosphatidylglycerol dioctadecanoyl + 0.00793966 Ubiquinone-8 + 0.00180606 Peptidoglycan polymer (n subunits) + 0.00180606 glycerol teichoic acid (n=45), linked, unsubstituted + 0.00180606 glycerol teichoic acid (n=45), linked, D-ala substituted + 0.00180606 glycerol teichoic acid (n=45), linked, glucose substituted + 0.00858713 Diisoheptadecanoylphosphatidylethanolamine + 0.00858713 Dianteisoheptadecanoylphosphatidylethanolamine + 0.00858713 Diisoheptadecanoylphosphatidylglycerol + 0.00858713 Dianteisoheptadecanoylphosphatidylglycerol + 0.00180606 Stearoyllipoteichoic acid (n=24), linked, unsubstituted + 0.00180606 Isoheptadecanoyllipoteichoic acid (n=24), linked, unsubstituted + 0.00180606 Anteisoheptadecanoyllipoteichoic acid (n=24), linked, unsubstituted + 0.00180606 Stearoyllipoteichoic acid (n=24), linked, glucose substituted + 0.00180606 Isoheptadecanoyllipoteichoic acid (n=24), linked, glucose substituted + 0.00180606 Anteisoheptadecanoyllipoteichoic acid (n=24), linked, glucose substituted + 0.00180606 Stearoyllipoteichoic acid (n=24), linked, N-acetyl-D-glucosamine + 0.00180606 Isoheptadecanoyllipoteichoic acid (n=24), linked, N-acetyl-D-glucosamine + 0.00180606 Anteisoheptadecanoyllipoteichoic acid (n=24), linked, N-acetyl-D-glucosamine + 0.00180606 Stearoyllipoteichoic acid (n=24), linked, D-alanine substituted + 0.00180606 Isoheptadecanoyllipoteichoic acid (n=24), linked, D-alanine substituted + 0.00180606 Anteisoheptadecanoyllipoteichoic acid (n=24), linked, D-alanine substituted + 0.00858713 Stearoylcardiolipin (B. subtilis) + 0.00858713 Isoheptadecanoylcardiolipin (B. subtilis) + 0.00858713 Anteisoheptadecanoylcardiolipin (B. subtilis) + Protein biosynthesis + DNA replication + RNA transcription => 45.354 H2O + 41.257 ADP + 41.2491 Phosphate + 0.184895 PPi + 0.00793966 Dimethylbenzimidazole + 0.00793966 Cobinamide + Biomass + 0.00793966 apo-ACP + 0.00722423 Peptidoglycan polymer (n-1 subunits)